Transport, Nuclear in Komagataella pastoris
Subsystem of Pichia pastoris genome-scale metabolic model (pkocabas80/iPichia2), a genome-scale metabolic model of Komagataella pastoris. It holds 33 reactions.

- adp [cytosol] <-> adp [nucleus]. ADP transport into nucleus, no gene assigned.
- atp [cytosol] <-> atp [nucleus]. ATP transport into nucleus, no gene assigned.
- dudp [cytosol] <-> dudp [nucleus]. DUDP nuclear transport, no gene assigned.
- 1d-myo-inositol 1,3,4,5,6-pentakisphosphate [cytosol] <-> 1d-myo-inositol 1,3,4,5,6-pentakisphosphate [nucleus]. MI13456Ptn nuclear transport, no gene assigned.
- deamino-nad+ [cytosol] <-> deamino-nad+ [nucleus]. deamido-NAD nuclear transport, no gene assigned.
- acetyl-coa [cytosol] <-> acetyl-coa [nucleus]. acetyl-CoA transport, nuclear, no gene assigned.
- h+ [cytosol] + 2-oxoglutarate [cytosol] <-> h+ [nucleus] + 2-oxoglutarate [nucleus]. 2-oxoglutarate nuclear transport via proton symport, no gene assigned.
- carbamoyl phosphate [cytosol] <-> carbamoyl phosphate [nucleus]. carbamoyl phosphate nuclear transport via diffusion, no gene assigned.
- cdp [cytosol] <-> cdp [nucleus]. CDP nuclear transport, no gene assigned.
- coa [cytosol] <-> coa [nucleus]. coenzyme A transport, nuclear, no gene assigned.
- dadp [cytosol] <-> dadp [nucleus]. DADP nuclear transport, no gene assigned.
- dcdp [cytosol] <-> dcdp [nucleus]. dCDP nuclear transport, no gene assigned.
- dgdp [cytosol] <-> dgdp [nucleus]. dGDP nuclear transport, no gene assigned.
- dump [cytosol] <-> dump [nucleus]. dUMP nuclear transport, no gene assigned.
- gdp [cytosol] <-> gdp [nucleus]. GDP nuclear transport, no gene assigned.
- h+ [cytosol] + l-glutamine [cytosol] <-> h+ [nucleus] + l-glutamine [nucleus]. glutamine nuclear transport via proton symport, no gene assigned.
- h+ [cytosol] + l-glutamate [cytosol] <-> h+ [nucleus] + l-glutamate [nucleus]. glutamate nuclear transport via proton symport, no gene assigned.
- h2o2 [cytosol] <-> h2o2 [nucleus]. hydrogen peroxide nuclear transport, no gene assigned.
- myo-inositol hexakisphosphate [cytosol] <-> myo-inositol hexakisphosphate [nucleus]. inositol hexakisphosphate nuclear transport (diffusion), no gene assigned.
- nad+ [nucleus] <-> nad+ [cytosol]. NAD transport, nuclear through pores, no gene assigned.
- ammonium [cytosol] <-> ammonium [nucleus]. ammonia nuclear transport, no gene assigned.
- h+ [cytosol] + phosphate [cytosol] <-> h+ [nucleus] + phosphate [nucleus]. phosphate nuclear transport via proton symport, no gene assigned.
- phosphatidyl-1d-myo-inositol, yeast-specific [cytosol] <-> phosphatidyl-1d-myo-inositol, yeast-specific [nucleus]. phosphatidyl-1D-myo-insoitol nuclear transport, yeast-specific, no gene assigned.
- ump [cytosol] <-> ump [nucleus]. UMP nuclear transport, no gene assigned.
- amp [nucleus] <-> amp [cytosol]. AMP transport via diffusion (cytosol to nucleus), no gene assigned.
- 1d-myo-inositol 1,4,5-trisphosphate [cytosol] <-> 1d-myo-inositol 1,4,5-trisphosphate [nucleus]. 1D-myo-Inositol 1,4,5-phosphate transport into nucleus, no gene assigned.
- 1-phosphatidyl-1d-myo-inositol 4-phosphate [cytosol] <-> 1-phosphatidyl-1d-myo-inositol 4-phosphate [nucleus]. 1-Phosphatidyl-1D-myo-inositol 4-phosphate nuclear transport, no gene assigned.
- n-carbamoyl-l-aspartate [nucleus] <-> n-carbamoyl-l-aspartate [cytosol]. N-carbomoyl-L-aspartate transport, diffusion, no gene assigned.
- co2 [nucleus] <-> co2 [cytosol]. CO2 nuclear transport via diffusion, no gene assigned.
- h2o [nucleus] <-> h2o [cytosol]. H2O transport, nuclear, no gene assigned.
- bicarbonate [cytosol] <-> bicarbonate [nucleus]. bicarbonate nuclear transport via diffusion, no gene assigned.
- l-aspartate [nucleus] <-> l-aspartate [cytosol]. L-aspartate nuclear transport via diffusion, no gene assigned.
- h+ [cytosol] + l-aspartate [cytosol] <-> h+ [nucleus] + l-aspartate [nucleus]. aspartate nuclear transport via proton symport, no gene assigned.